One subsystem of 2702.174 (emmamglass/Gardnerella_Pangenome), a genome-scale metabolic model of Gardnerella vaginalis: 3 reactions and 1 gene.
The model file names no subsystems; reactions are grouped by the subsystem or pathway that their identifiers have in BiGG, VMH, KEGG or MetaCyc, so a group may be only a fragment of its pathway.
Gene identifiers with a prefix, such as gva:HMPREF0424_0896, appear to be sequence matches in KEGG and can belong to other species.

1. 1D-myo-Inositol 1-phosphate phosphohydrolase, EC 3.1.3.25
   Inositol 1-phosphate + H2O -> L-Inositol + Phosphate  (cytosol)
   Genes: gva:HMPREF0424_0896

2. CDPdiacylglycerol:myo-inositol 3-phosphatidyltransferase, EC 2.7.8.11
   L-Inositol + CDP-diacylglycerol <-> 1-Phosphatidyl-myo-inositol + CMP + H+  (cytosol)

3. 1D-myo-Inositol 4-phosphate phosphohydrolase, EC 3.1.3.25
   Inositol 4-phosphate + H2O -> Phosphate + L-Inositol  (cytosol)
   Genes: gva:HMPREF0424_0896

Subsystem: Inositol phosphate metabolism